P3_C8 (Mvgnu/glyclact): Methylglyoxal Metabolism
Organism: an organism or community that the file does not name
5 reactions and 13 genes.
The model file names no subsystems; reactions are grouped by the subsystem or pathway that their identifiers have in BiGG, VMH, KEGG or MetaCyc, so a group may be only a fragment of its pathway.

1. Methylglyoxal synthase (MGSA), EC 4.2.3.3
   Dihydroxyacetone phosphate → Methylglyoxal + Phosphate  (cytosol)
   Genes: BCBOFKEN_01207 (can also be spontaneous)
   Rhea 17937, 17938; KEGG R01016; MetaNetX MNXR101551

2. Aldose reductase (methylglyoxal) (ALR2), EC 1.1.1.-
   H+ + Methylglyoxal + NADPH → Acetol cytosol + NADP+  (cytosol)
   Genes: BCBOFKEN_00238 or BCBOFKEN_00388 or BCBOFKEN_00791
   Rhea 27986, 27987; KEGG R02528; MetaNetX MNXR95788

3. L-Lactaldehyde:NADP+ 1-oxidoreductase (LALDO3), EC 1.1.1.283, 1.2.1.49
   H+ + Methylglyoxal + NADPH → L-Lactaldehyde + NADP+  (cytosol)
   Genes: BCBOFKEN_01526
   Rhea 21748, 21749; KEGG R02260; MetaNetX MNXR101010

4. Lactoylglutathione lyase (LGTHL), EC 4.4.1.5
   Reduced glutathione + Methylglyoxal → (R)-S-Lactoylglutathione  (cytosol)
   Genes: BCBOFKEN_01539 or BCBOFKEN_03411 or BCBOFKEN_04662
   Rhea 19069, 19070; KEGG R02530; MetaNetX MNXR100355

5. Hydroxyacylglutathione hydrolase (GLYOX), EC 3.1.2.6
   H2O + (R)-S-Lactoylglutathione → Reduced glutathione + H+ + D-Lactate  (cytosol)
   Genes: BCBOFKEN_01450 or BCBOFKEN_01841 or BCBOFKEN_02102 or BCBOFKEN_02162 or BCBOFKEN_04457 or BCBOFKEN_04662
   Rhea 25245, 25246; KEGG R01736; MetaNetX MNXR100353